Histidine metabolism in an organism or community that the file does not name
Subsystem of bin8.mdl (vicru93/Community-scale-metabolic-modelling-in-AD), a genome-scale metabolic model of an organism or community that the file does not name. It holds 12 reactions and 16 genes.
The model file names no subsystems; reactions are grouped by the subsystem or pathway that their identifiers have in BiGG, VMH, KEGG or MetaCyc, so a group may be only a fragment of its pathway.

1. 5-Amino-2-oxopentanoate:2-oxoglutarate aminotransferase, EC 2.6.1.9
   2-Oxoglutarate + L-histidinol-phosphate <=> L-Glutamate + imidazole acetol-phosphate  (cytosol)
   Genes: bin8_SPAdes_re-assembly_contigs.fa_assembly.RAST.CDS.651 and bin8_SPAdes_re-assembly_contigs.fa_assembly.RAST.CDS.651_mRNA
   Rhea 23747; KEGG R03243; MetaNetX MNXR95852

2. 5-Formiminotetrahydrofolate:L-glutamate N-formiminotransferase, EC 2.1.2.5
   L-Glutamate + 5-Formiminotetrahydrofolate <=> Tetrahydrofolate + N-Formimino-L-glutamate  (cytosol)
   Genes: bin8_SPAdes_re-assembly_contigs.fa_assembly.RAST.CDS.101 or bin8_SPAdes_re-assembly_contigs.fa_assembly.RAST.CDS.101
   Rhea 15100; KEGG R02287; MetaNetX MNXR139093

3. 1-(5-phospho-D-ribosyl)-ATP:diphosphate phospho-alpha-D-ribosyl-transferase, EC 2.4.2.17
   ATP + PRPP => PPi + H+ + Phosphoribosyl-ATP  (cytosol)
   Genes: bin8_SPAdes_re-assembly_contigs.fa_assembly.RAST.CDS.360
   Rhea 18476; KEGG R01071; MetaNetX MNXR139023, MNXR96132

4. Phosphoribosyl-ATP pyrophosphohydrolase, EC 3.6.1.31
   H2O + Phosphoribosyl-ATP => PPi + 2 H+ + Phosphoribosyl-AMP  (cytosol)
   Genes: bin8_SPAdes_re-assembly_contigs.fa_assembly.RAST.CDS.861
   Rhea 22829, 22831; KEGG R04035; MetaNetX MNXR103155, MNXR139237

5. 1-(5-phospho-D-ribosyl)-AMP 1,6-hydrolase, EC 3.5.4.19
   H2O + Phosphoribosyl-AMP <=> phosphoribosylformiminoaicar-phosphate  (cytosol)
   Genes: bin8_SPAdes_re-assembly_contigs.fa_assembly.RAST.CDS.861
   Rhea 20052, 20050; KEGG R04037; MetaNetX MNXR103154

6. N-(5'-Phospho-D-ribosylformimino)-5-amino-1- (5''-phospho-D-ribosyl)-4-imidazolecarboxamide ketol-isomerase, EC 5.3.1.16
   H+ + phosphoribosylformiminoaicar-phosphate <=> phosphoribulosylformimino-AICAR-phosphate  (cytosol)
   Genes: bin8_SPAdes_re-assembly_contigs.fa_assembly.RAST.CDS.1651 and bin8_SPAdes_re-assembly_contigs.fa_assembly.RAST.CDS.1651_mRNA
   Rhea 15470, 15472; KEGG R04640; MetaNetX MNXR103169

7. Imidazole-glycerol-3-phosphate synthase, EC 2.4.2.-, 4.3.2.10, 4.1.3.-
   L-Glutamine + phosphoribulosylformimino-AICAR-phosphate => L-Glutamate + 2 H+ + D-erythro-imidazol-glycerol-phosphate + AICAR  (cytosol)
   Genes: bin8_SPAdes_re-assembly_contigs.fa_assembly.RAST.CDS.860_mRNA and bin8_SPAdes_re-assembly_contigs.fa_assembly.RAST.CDS.1650 and bin8_SPAdes_re-assembly_contigs.fa_assembly.RAST.CDS.860 and bin8_SPAdes_re-assembly_contigs.fa_assembly.RAST.CDS.1650_mRNA
   Rhea 24796, 24795; KEGG R04558; MetaNetX MNXR100811

8. D-erythro-1-(Imidazol-4-yl)glycerol 3-phosphate hydro-lyase, EC 4.2.1.19
   D-erythro-imidazol-glycerol-phosphate => H2O + imidazole acetol-phosphate  (cytosol)
   Genes: bin8_SPAdes_re-assembly_contigs.fa_assembly.RAST.CDS.1213
   Rhea 11041, 11043; KEGG R03457; MetaNetX MNXR100813

9. L-Histidinol-phosphate phosphohydrolase, EC 3.1.3.15
   H2O + L-histidinol-phosphate => Phosphate + L-Histidinol  (cytosol)
   Genes: bin8_SPAdes_re-assembly_contigs.fa_assembly.RAST.CDS.1213
   Rhea 14468, 14466; KEGG R03013; MetaNetX MNXR100642

10. L-Histidinol:NAD+ oxidoreductase, EC 1.1.1.23
   NAD + L-Histidinol <=> NADH + H+ + L-Histidinal  (cytosol)
   Genes: bin8_SPAdes_re-assembly_contigs.fa_assembly.RAST.CDS.652 and bin8_SPAdes_re-assembly_contigs.fa_assembly.RAST.CDS.652_mRNA
   Rhea 33800, 33802; KEGG R03012; MetaNetX MNXR107887

11. L-Histidinal:NAD+ oxidoreductase, EC 1.1.1.23
   H2O + NAD + L-Histidinal => NADH + 2 H+ + L-Histidine  (cytosol)
   Genes: bin8_SPAdes_re-assembly_contigs.fa_assembly.RAST.CDS.652 and bin8_SPAdes_re-assembly_contigs.fa_assembly.RAST.CDS.652_mRNA
   Rhea 33804, 33806; KEGG R01163; MetaNetX MNXR106847

12. Imidazole acetaldehyde:NAD+ oxidoreductase, EC 1.2.1.3
   H2O + NAD + Imidazole acetaldehyde => NADH + 2 H+ + 4-Imidazoleacetate  (cytosol)
   Genes: bin8_SPAdes_re-assembly_contigs.fa_assembly.RAST.CDS.967 and bin8_SPAdes_re-assembly_contigs.fa_assembly.RAST.CDS.967_mRNA
   Rhea 31060, 31062; KEGG R04065; MetaNetX MNXR95745

Genes: bin8_SPAdes_re-assembly_contigs.fa_assembly.RAST.CDS.651, bin8_SPAdes_re-assembly_contigs.fa_assembly.RAST.CDS.651_mRNA, bin8_SPAdes_re-assembly_contigs.fa_assembly.RAST.CDS.360, bin8_SPAdes_re-assembly_contigs.fa_assembly.RAST.CDS.1213, bin8_SPAdes_re-assembly_contigs.fa_assembly.RAST.CDS.652, bin8_SPAdes_re-assembly_contigs.fa_assembly.RAST.CDS.652_mRNA, bin8_SPAdes_re-assembly_contigs.fa_assembly.RAST.CDS.861, bin8_SPAdes_re-assembly_contigs.fa_assembly.RAST.CDS.1651, bin8_SPAdes_re-assembly_contigs.fa_assembly.RAST.CDS.1651_mRNA, bin8_SPAdes_re-assembly_contigs.fa_assembly.RAST.CDS.860_mRNA, bin8_SPAdes_re-assembly_contigs.fa_assembly.RAST.CDS.1650, bin8_SPAdes_re-assembly_contigs.fa_assembly.RAST.CDS.860, bin8_SPAdes_re-assembly_contigs.fa_assembly.RAST.CDS.1650_mRNA, bin8_SPAdes_re-assembly_contigs.fa_assembly.RAST.CDS.967, bin8_SPAdes_re-assembly_contigs.fa_assembly.RAST.CDS.967_mRNA, bin8_SPAdes_re-assembly_contigs.fa_assembly.RAST.CDS.101